One subsystem of iATCC19606 (hzauzqy/Exogenous-Nutrients), a genome-scale metabolic model of an organism or community that the file does not name: 16 reactions and 35 genes.

- 2-Oxoadipate + NAD+ + CoA → NADH + Glutaryl-CoA + CO2 + H+ in the cytoplasm. 2-oxoadipate dehydrogenase complex (EC 1.2.4.2, 1.8.1.4, 2.3.1.61), encoded by COBRAProtein385 [PROKKA_01885].
- L-Formylkynurenine + H2O ⇌ Formate + L-Kynurenine in the cytoplasm. N-Formyl-L-kynurenine amidohydrolase (EC 3.5.1.9), encoded by COBRAProtein246 [PROKKA_02671].
- H2O + 5-Hydroxy-N-formylkynurenine ⇌ Formate + 5-Hydroxykynurenine in the cytoplasm. Aryl-formylamine amidohydrolase (EC 3.5.1.9), encoded by COBRAProtein246 [PROKKA_02671].
- L-Kynurenine + H2O → Anthranilate + L-Alanine in the cytoplasm. L-Kynurenine hydrolase (EC 3.7.1.3), encoded by COBRAProtein245 [PROKKA_02669].
- 3-Hydroxy-L-kynurenine + H2O ⇌ 3-Hydroxyanthranilate + L-Alanine in the cytoplasm. 3-Hydroxy-L-kynurenine hydrolase (EC 3.7.1.3), encoded by COBRAProtein245 [PROKKA_02669].
- L-Formylkynurenine ⇌ Formylanthranilate + L-Alanine in the cytoplasm. Formylkynurenine hydrolase (EC 3.7.1.3), encoded by COBRAProtein245 [PROKKA_02669].
- Formylanthranilate + H2O → Formate + Anthranilate in the cytoplasm. N-Formylanthranilate amidohydrolase (EC 3.5.1.9), encoded by COBRAProtein246 [PROKKA_02671].
- 4 Oxygen + 2 3-Hydroxyanthranilate → 2 Hydrogen peroxide + Cinnavalininate + 2 H+ + 2 O2.- in the cytoplasm. Convertion of 3-Hydroxyanthranilate to cinnavalininate hastened by superoxide dismutase and catalase (EC 1.11.1.6, 1.11.1.21), encoded by COBRAProtein163 [PROKKA_01281].
- 2 Oxygen + 2 3-Hydroxyanthranilate → 2 Hydrogen peroxide + Cinnavalininate in the cytoplasm. catalase (EC 1.11.1.6, 1.11.1.21), encoded by COBRAProtein474 [PROKKA_03760] or COBRAProtein473 [PROKKA_03693] or COBRAProtein472 [PROKKA_00720].
- Indolepyruvate → Indole-3-acetaldehyde + CO2 in the cytoplasm. 3-(Indol-3-yl)pyruvate carboxy-lyase [(2-indol-3-yl)acetaldehyde-forming] (EC 4.1.1.43, 4.1.1.74), encoded by COBRAProtein203 [PROKKA_02121].
- NAD+ + Indole-3-acetaldehyde + H2O → NADH + Indole-3-acetate + H+ in the cytoplasm. Indole-3-acetaldehyde:NAD+ oxidoreductase (EC 1.2.1.3), encoded by COBRAProtein186 [PROKKA_02119] or COBRAProtein187 [PROKKA_02541] or COBRAProtein188 [PROKKA_03701] or COBRAProtein185 [PROKKA_00219].
- (Indol-3-yl)acetamide + H2O ⇌ Ammonia + Indole-3-acetate in the cytoplasm. Indole-3-acetamide amidohydrolase (EC 3.5.1.4), encoded by COBRAProtein469 [PROKKA_02766] or COBRAProtein2 [PROKKA_03618].
- (S)-3-Hydroxybutanoyl-CoA + NAD+ ⇌ NADH + Acetoacetyl-CoA + H+ in the cytoplasm. (S)-3-Hydroxybutanoyl-CoA:NAD+ oxidoreductase (EC 1.1.1.35), encoded by COBRAProtein389 [PROKKA_02492] or COBRAProtein390 [PROKKA_03590] or COBRAProtein388 [PROKKA_00821].
- Serotonin + 5-Methyltetrahydrofolate ⇌ Tetrahydrofolate + 5-Methoxytryptamine in the cytoplasm. serotonin O-methyltransferase (EC 2.1.1.-), encoded by COBRAProtein277 [PROKKA_01712] or COBRAProtein279 [PROKKA_03576] or COBRAProtein278 [PROKKA_03458] or COBRAProtein276 [PROKKA_00281] or COBRAProtein275 [PROKKA_00186].
- (S)-3-Hydroxybutanoyl-CoA ⇌ Crotonoyl-CoA + H2O in the cytoplasm. (S)-3-hydroxybutanoyl-CoA hydro-lyase (EC 4.2.1.17), encoded by COBRAProtein504 [PROKKA_01638] or COBRAProtein505 [PROKKA_02023] or COBRAProtein506 [PROKKA_03089] or COBRAProtein512 [PROKKA_03742] or COBRAProtein511 [PROKKA_03728] or COBRAProtein510 [PROKKA_03721] or COBRAProtein509 [PROKKA_03672] or COBRAProtein508 [PROKKA_03671] or COBRAProtein507 [PROKKA_03338] or COBRAProtein500 [PROKKA_00204] or COBRAProtein501 [PROKKA_00568] or COBRAProtein388 [PROKKA_00821] or COBRAProtein502 [PROKKA_00996] or COBRAProtein503 [PROKKA_00997].
- NAD+ + 5-Hydroxyindoleacetaldehyde + H2O → NADH + 5-Hydroxyindoleacetate + H+ in the cytoplasm. 5-Hydroxyindoleacetaldehyde:NAD+ oxidoreductase (EC 1.2.1.3), encoded by COBRAProtein186 [PROKKA_02119] or COBRAProtein187 [PROKKA_02541] or COBRAProtein188 [PROKKA_03701] or COBRAProtein185 [PROKKA_00219].

Subsystem: Tryptophan metabolism